One subsystem of AGORA 1.03 Mycobacterium fortuitum subsp. fortuitum DSM 46621, a genome-scale metabolic model of Mycobacterium fortuitum subsp. fortuitum DSM 46621: 18 reactions and 19 genes.

1. Deoxyribokinase, EC 2.7.1.15
   ATP + 2-deoxy-D-ribose → 2-deoxy-D-ribose 5-phosphate(2-) + ADP + H+  (cytosol)
   Genes: g.25575.CDS.4281

2. 2-Deoxy-D-ribose-5-phosphate acetaldehyde-lyase
   2-deoxy-D-ribose 5-phosphate(2-) ⇌ acetaldehyde + Glyceraldehyde 3-phosphate  (cytosol)
   Genes: g.25575.CDS.4375

3. Transaldolase, EC 2.2.1.2
   Glyceraldehyde 3-phosphate + Sedoheptulose 7-phosphate ⇌ D-Erythrose 4-phosphate + D-Fructose 6-phosphate  (cytosol)
   Genes: 1214102.3.peg.5285

4. Sedoheptulose 1,7-bisphosphate D-glyceraldehyde-3-phosphate-lyase, EC 4.1.2, 4.1.2.13
   Sedoheptulose 1,7-bisphosphate ⇌ Dihydroxyacetone phosphate + D-Erythrose 4-phosphate  (cytosol)
   Genes: g.25575.CDS.2361 or g.25575.CDS.3485

5. Transketolase, EC 2.2.1.1
   D-Erythrose 4-phosphate + D-xylulose 5-phosphate(2-) ⇌ D-Fructose 6-phosphate + Glyceraldehyde 3-phosphate  (cytosol)
   Genes: 1214102.3.peg.5286

6. Transketolase, EC 2.2.1.1
   alpha-D-Ribose 5-phosphate + D-xylulose 5-phosphate(2-) ⇌ Glyceraldehyde 3-phosphate + Sedoheptulose 7-phosphate  (cytosol)
   Genes: 1214102.3.peg.5286

7. ATPSedoheptulose 7-phosphate 1-phosphotransferase, EC 2.7.1, 2.7.1.11
   ATP + Sedoheptulose 7-phosphate → ADP + H+ + Sedoheptulose 1,7-bisphosphate  (cytosol)
   Genes: g.25575.CDS.1009

8. D-Glucono-1,5-lactone lactonohydrolase
   Gluconolactone + H2O ⇌ D-gluconate + H+  (cytosol)
   Genes: 1214102.3.peg.5716

9. beta-D-Glucose-6-phosphateNADP+ 1-oxoreductase, EC 1.1.1.363, 1.1.1.49
   beta-D-glucose 6-phosphate + NADP+ ⇌ 6-phospho-D-glucono-1,5-lactone + H+ + NADPH  (cytosol)
   Genes: 1214102.3.peg.5284

10. Glucose 6-Phosphate Dehydrogenase, EC 1.1.1.363, 1.1.1.49
   D-Glucose 6-phosphate + NADP+ ⇌ 6-phospho-D-glucono-1,5-lactone + H+ + NADPH  (cytosol)
   Genes: 1214102.3.peg.5284

11. Phosphogluconate Dehydrogenase, EC 1.1.1.351, 1.1.1.44
   6-Phospho-D-gluconate + NADP+ → CO2 + NADPH + D-ribulose 5-phosphate(2-)  (cytosol)
   Genes: 1214102.3.peg.2673 or 1214102.3.peg.5508

12. Ribulose 5-Phosphate 3-Epimerase, EC 5.1.3.1
   D-ribulose 5-phosphate(2-) ⇌ D-xylulose 5-phosphate(2-)  (cytosol)
   Genes: g.25575.CDS.1506 or g.25575.CDS.4740

13. D-Xylulose 5-phosphate D-glyceraldehyde-3-phosphate-lyase
   phosphate + D-xylulose 5-phosphate(2-) → Acetyl phosphate + Glyceraldehyde 3-phosphate + H2O  (cytosol)
   Genes: g.25575.CDS.236

14. Ribose-5-Phosphate Isomerase, EC 5.3.1.6
   alpha-D-Ribose 5-phosphate ⇌ D-ribulose 5-phosphate(2-)  (cytosol)
   Genes: 1214102.3.peg.449

15. phosphogluconate dehydrogenase, NAD-dependent
   6-Phospho-D-gluconate + NAD+ → CO2 + NADH + D-ribulose 5-phosphate(2-)  (cytosol)
   Genes: g.25575.CDS.2933 or g.25575.CDS.5930

16. Phosphopentomutase, EC 5.4.2, 5.4.2.2, 5.4.2.7
   alpha-D-Ribose 1-phosphate ⇌ alpha-D-Ribose 5-phosphate  (cytosol)
   Genes: g.25575.CDS.3481

17. Phosphoribosylpyrophosphate Synthetase, EC 2.7.6.1
   ATP + alpha-D-Ribose 5-phosphate ⇌ AMP + H+ + 5-Phospho-alpha-D-ribose 1-diphosphate  (cytosol)
   Genes: g.25575.CDS.3862

18. Ribokinase, EC 2.7.1.15
   ATP + D-ribose → ADP + H+ + alpha-D-Ribose 5-phosphate  (cytosol)
   Genes: g.25575.CDS.4281

Genes: g.25575.CDS.4281, g.25575.CDS.4375, g.25575.CDS.2361, g.25575.CDS.3485, 1214102.3.peg.5716, 1214102.3.peg.5284, 1214102.3.peg.2673, 1214102.3.peg.5508, g.25575.CDS.2933, g.25575.CDS.5930, g.25575.CDS.1009, g.25575.CDS.3481, g.25575.CDS.3862, g.25575.CDS.1506, g.25575.CDS.4740, 1214102.3.peg.449, 1214102.3.peg.5285, 1214102.3.peg.5286, g.25575.CDS.236

Subsystem: Pentose phosphate pathway